Pathway: Biosynthesis of amino acids - Sphingomonas donggukensis
KEGG pathway sdon01230
Organism: Sphingomonas donggukensis (Prokaryotes > Bacteria > Alphaproteobacteria > Sphingomonas)
Genes are placed on KEGG's reference pathway by orthology. The organism may not use every step.
Class: Pathway map

This map presents a modular architecture of the biosynthesis pathways of twenty amino acids, which may be viewed as consisting of the core part and its extensions. The core part is the KEGG module for conversion of three-carbon compounds from glyceraldehyde-3P to pyruvate, together with the pathways around serine and glycine. This KEGG module is the most conserved one in the KEGG MODULE database and is found in almost all the completely sequenced genomes. The extensions are the pathways containing the reaction modules RM001, RM033, RM032, and RM002 for biosynthesis of branched-chain amino acids (left) and basic amino acids (bottom), and the pathways for biosynthesis of histidine and aromatic amino acids (top right). It is interesting to note that the so-called essential amino acids that cannot be synthesized in human and other organisms generally appear in these extensions. Furthermore, the bottom extension of basic amino acids appears to be most divergent containing multiple pathways for lysine biosynthesis and multiple gene sets for arginine biosynthesis.

Valine/isoleucine biosynthesis, pyruvate => valine / 2-oxobutanoate => isoleucine (module M00019, complete in this genome)
Step 1: Pyruvate => (S)-2-Acetolactate. (S)-2-Acetolactate + CO2 <=> 2 Pyruvate (R00226, EC 2.2.1.6). Catalysed by acetolactate synthase I/II/III large subunit: M9980_03180; acetolactate synthase I/III small subunit: ilvN (M9980_03175).
Step 2: (S)-2-Acetolactate <=> 3-Hydroxy-3-methyl-2-oxobutanoic acid (R05071, EC 1.1.1.86). Catalysed by ketol-acid reductoisomerase: ilvC (M9980_03170).
Step 3: 3-Hydroxy-3-methyl-2-oxobutanoic acid => (R)-2,3-Dihydroxy-3-methylbutanoate. (R)-2,3-Dihydroxy-3-methylbutanoate + NADP+ <=> 3-Hydroxy-3-methyl-2-oxobutanoic acid + NADPH + H+ (R04440, EC 1.1.1.86). Catalysed by ketol-acid reductoisomerase: ilvC.
  Alternative to steps 2-3: (S)-2-Acetolactate => (R)-2,3-Dihydroxy-3-methylbutanoate. (R)-2,3-Dihydroxy-3-methylbutanoate + NADP+ <=> (S)-2-Acetolactate + NADPH + H+ (R04439, EC 1.1.1.86). Catalysed by ketol-acid reductoisomerase: ilvC.
Step 4: (R)-2,3-Dihydroxy-3-methylbutanoate => 3-Methyl-2-oxobutanoic acid. (R)-2,3-Dihydroxy-3-methylbutanoate <=> 3-Methyl-2-oxobutanoic acid + H2O (R04441, EC 4.2.1.9). Catalysed by dihydroxy-acid dehydratase: ilvD (M9980_04410).
Step 5: 3-Methyl-2-oxobutanoic acid <=> L-Valine. L-Valine + 2-Oxoglutarate <=> 3-Methyl-2-oxobutanoic acid + L-Glutamate (R01214, EC 2.6.1.42). Catalysed by branched-chain amino acid aminotransferase: M9980_09325.
Step 6: New starting compound: 2-Oxobutanoate => (S)-2-Aceto-2-hydroxybutanoate. Pyruvate + 2-Oxobutanoate <=> (S)-2-Aceto-2-hydroxybutanoate + CO2 (R08648, EC 2.2.1.6). Catalysed by acetolactate synthase I/II/III large subunit: M9980_03180; acetolactate synthase I/III small subunit: ilvN.
Step 7: (S)-2-Aceto-2-hydroxybutanoate <=> (R)-3-Hydroxy-3-methyl-2-oxopentanoate (R05069, EC 1.1.1.86). Catalysed by ketol-acid reductoisomerase: ilvC.
Step 8: (R)-3-Hydroxy-3-methyl-2-oxopentanoate => (R)-2,3-Dihydroxy-3-methylpentanoate. (R)-2,3-Dihydroxy-3-methylpentanoate + NADP+ <=> (R)-3-Hydroxy-3-methyl-2-oxopentanoate + NADPH + H+ (R05068, EC 1.1.1.86). Catalysed by ketol-acid reductoisomerase: ilvC.
Step 9: (R)-2,3-Dihydroxy-3-methylpentanoate => (S)-3-Methyl-2-oxopentanoic acid. (R)-2,3-Dihydroxy-3-methylpentanoate <=> (S)-3-Methyl-2-oxopentanoic acid + H2O (R05070, EC 4.2.1.9). Catalysed by dihydroxy-acid dehydratase: ilvD.
Step 10: (S)-3-Methyl-2-oxopentanoic acid <=> L-Isoleucine. L-Isoleucine + 2-Oxoglutarate <=> (S)-3-Methyl-2-oxopentanoic acid + L-Glutamate (R02199, EC 2.6.1.42). Catalysed by branched-chain amino acid aminotransferase: M9980_09325.

Lysine biosynthesis, succinyl-DAP pathway, aspartate => lysine (module M00016, complete in this genome)
Step 1: L-Aspartate => 4-Phospho-L-aspartate. ATP + L-Aspartate <=> ADP + 4-Phospho-L-aspartate (R00480, EC 2.7.2.4). Catalysed by aspartate kinase: M9980_12935.
Step 2: 4-Phospho-L-aspartate => L-Aspartate 4-semialdehyde. L-Aspartate 4-semialdehyde + Orthophosphate + NADP+ <=> 4-Phospho-L-aspartate + NADPH + H+ (R02291, EC 1.2.1.11). Catalysed by aspartate-semialdehyde dehydrogenase: M9980_05810.
Step 3: L-Aspartate 4-semialdehyde => (2S,4S)-4-Hydroxy-2,3,4,5-tetrahydrodipicolinate. L-Aspartate 4-semialdehyde + Pyruvate <=> (2S,4S)-4-Hydroxy-2,3,4,5-tetrahydrodipicolinate + H2O (R10147, EC 4.3.3.7). Catalysed by 4-hydroxy-tetrahydrodipicolinate synthase: dapA (M9980_05395).
Step 4: (2S,4S)-4-Hydroxy-2,3,4,5-tetrahydrodipicolinate => 2,3,4,5-Tetrahydrodipicolinate. 2,3,4,5-Tetrahydrodipicolinate + NAD+ + H2O <=> (2S,4S)-4-Hydroxy-2,3,4,5-tetrahydrodipicolinate + NADH + H+ (R04198, EC 1.17.1.8). Catalysed by 4-hydroxy-tetrahydrodipicolinate reductase: dapB (M9980_12755). Alternatively: 2,3,4,5-Tetrahydrodipicolinate + NADP+ + H2O <=> (2S,4S)-4-Hydroxy-2,3,4,5-tetrahydrodipicolinate + NADPH + H+ (R04199, EC 1.17.1.8). Catalysed by 4-hydroxy-tetrahydrodipicolinate reductase: dapB.
Step 5: 2,3,4,5-Tetrahydrodipicolinate => N-Succinyl-2-L-amino-6-oxoheptanedioate. Succinyl-CoA + 2,3,4,5-Tetrahydrodipicolinate + H2O <=> CoA + N-Succinyl-2-L-amino-6-oxoheptanedioate (R04365, EC 2.3.1.117). Catalysed by 2,3,4,5-tetrahydropyridine-2,6-dicarboxylate N-succinyltransferase: dapD (M9980_12645).
Step 6: N-Succinyl-2-L-amino-6-oxoheptanedioate => N-Succinyl-LL-2,6-diaminoheptanedioate. N-Succinyl-LL-2,6-diaminoheptanedioate + 2-Oxoglutarate <=> N-Succinyl-2-L-amino-6-oxoheptanedioate + L-Glutamate (R04475, EC 2.6.1.17). Catalysed by acetylornithine/N-succinyldiaminopimelate aminotransferase: M9980_08635.
Step 7: N-Succinyl-LL-2,6-diaminoheptanedioate => LL-2,6-Diaminoheptanedioate. N-Succinyl-LL-2,6-diaminoheptanedioate + H2O <=> Succinate + LL-2,6-Diaminoheptanedioate (R02734, EC 3.5.1.18). Catalysed by succinyl-diaminopimelate desuccinylase: dapE (M9980_02770).
Step 8: LL-2,6-Diaminoheptanedioate <=> meso-2,6-Diaminoheptanedioate (R02735, EC 5.1.1.7). Catalysed by diaminopimelate epimerase: dapF (M9980_10905).
Step 9: meso-2,6-Diaminoheptanedioate => L-Lysine. meso-2,6-Diaminoheptanedioate <=> L-Lysine + CO2 (R00451, EC 4.1.1.20). Catalysed by diaminopimelate decarboxylase: M9980_06165, lysA (M9980_13755).

Histidine biosynthesis, PRPP => histidine (module M00026, complete in this genome)
Step 1: 5-Phospho-alpha-D-ribose 1-diphosphate => 1-(5-Phospho-D-ribosyl)-ATP. 1-(5-Phospho-D-ribosyl)-ATP + Diphosphate <=> ATP + 5-Phospho-alpha-D-ribose 1-diphosphate (R01071, EC 2.4.2.17). Catalysed by ATP phosphoribosyltransferase: hisG (M9980_07830); ATP phosphoribosyltransferase regulatory subunit: M9980_10525.
Step 2: 1-(5-Phospho-D-ribosyl)-ATP => Phosphoribosyl-AMP. 1-(5-Phospho-D-ribosyl)-ATP + H2O <=> Phosphoribosyl-AMP + Diphosphate (R04035, EC 3.6.1.31). Catalysed by phosphoribosyl-ATP pyrophosphohydrolase: M9980_09485.
Step 3: Phosphoribosyl-AMP => 5-(5-Phospho-D-ribosylaminoformimino)-1-(5-phosphoribosyl)-imidazole-4-carboxamide. Phosphoribosyl-AMP + H2O <=> 5-(5-Phospho-D-ribosylaminoformimino)-1-(5-phosphoribosyl)-imidazole-4-carboxamide (R04037, EC 3.5.4.19). Catalysed by phosphoribosyl-AMP cyclohydrolase: hisI (M9980_06520).
Step 4: 5-(5-Phospho-D-ribosylaminoformimino)-1-(5-phosphoribosyl)-imidazole-4-carboxamide <=> N-(5'-Phospho-D-1'-ribulosylformimino)-5-amino-1-(5''-phospho-D-ribosyl)-4-imidazolecarboxamide (R04640, EC 5.3.1.16). Catalysed by phosphoribosylformimino-5-aminoimidazole carboxamide ribotide isomerase: hisA (M9980_09470).
Step 5: N-(5'-Phospho-D-1'-ribulosylformimino)-5-amino-1-(5''-phospho-D-ribosyl)-4-imidazolecarboxamide => D-erythro-1-(Imidazol-4-yl)glycerol 3-phosphate. N-(5'-Phospho-D-1'-ribulosylformimino)-5-amino-1-(5''-phospho-D-ribosyl)-4-imidazolecarboxamide + L-Glutamine <=> D-erythro-1-(Imidazol-4-yl)glycerol 3-phosphate + 1-(5'-Phosphoribosyl)-5-amino-4-imidazolecarboxamide + L-Glutamate (R04558, EC 4.3.2.10). Catalysed by imidazole glycerol-phosphate synthase subunit HisF: hisF (M9980_09475); imidazole glycerol-phosphate synthase subunit HisH: hisH (M9980_09465).
Step 6: D-erythro-1-(Imidazol-4-yl)glycerol 3-phosphate => 3-(Imidazol-4-yl)-2-oxopropyl phosphate. D-erythro-1-(Imidazol-4-yl)glycerol 3-phosphate <=> 3-(Imidazol-4-yl)-2-oxopropyl phosphate + H2O (R03457, EC 4.2.1.19). Catalysed by imidazoleglycerol-phosphate dehydratase: hisB (M9980_09455).
Step 7: 3-(Imidazol-4-yl)-2-oxopropyl phosphate => L-Histidinol phosphate. L-Histidinol phosphate + 2-Oxoglutarate <=> 3-(Imidazol-4-yl)-2-oxopropyl phosphate + L-Glutamate (R03243, EC 2.6.1.9). Catalysed by histidinol-phosphate aminotransferase: hisC (M9980_11710).
Step 8: L-Histidinol phosphate => L-Histidinol. L-Histidinol phosphate + H2O <=> L-Histidinol + Orthophosphate (R03013, EC 3.1.3.15). Catalysed by histidinol-phosphatase: hisN (M9980_13975).
Step 9: L-Histidinol => L-Histidinal. L-Histidinol + NAD+ <=> L-Histidinal + NADH + H+ (R03012, EC 1.1.1.23). Catalysed by histidinol dehydrogenase: hisD (M9980_07835).
Step 10: L-Histidinal => L-Histidine. L-Histidinal + H2O + NAD+ <=> L-Histidine + NADH + H+ (R01163, EC 1.1.1.23). Catalysed by histidinol dehydrogenase: hisD.

Shikimate pathway, phosphoenolpyruvate + erythrose-4P => chorismate (module M00022, complete in this genome)
Step 1: Phosphoenolpyruvate + D-Erythrose 4-phosphate => 2-Dehydro-3-deoxy-D-arabino-heptonate 7-phosphate. Phosphoenolpyruvate + D-Erythrose 4-phosphate + H2O <=> 2-Dehydro-3-deoxy-D-arabino-heptonate 7-phosphate + Orthophosphate (R01826, EC 2.5.1.54). Catalysed by 3-deoxy-7-phosphoheptulonate synthase: M9980_05615.
Step 2: 2-Dehydro-3-deoxy-D-arabino-heptonate 7-phosphate => 3-Dehydroquinate. 2-Dehydro-3-deoxy-D-arabino-heptonate 7-phosphate <=> 3-Dehydroquinate + Orthophosphate (R03083, EC 4.2.3.4). Catalysed by 3-dehydroquinate synthase: aroB (M9980_03020).
Step 3: 3-Dehydroquinate => 3-Dehydroshikimate. 3-Dehydroquinate <=> 3-Dehydroshikimate + H2O (R03084, EC 4.2.1.10). Catalysed by 3-dehydroquinate dehydratase II: aroQ (M9980_07380).
Step 4: 3-Dehydroshikimate => Shikimate. Shikimate + NADP+ <=> 3-Dehydroshikimate + NADPH + H+ (R02413, EC 1.1.1.25). Catalysed by shikimate dehydrogenase: M9980_12085.
Step 5: Shikimate => Shikimate 3-phosphate. ATP + Shikimate <=> ADP + Shikimate 3-phosphate (R02412, EC 2.7.1.71). Catalysed by shikimate kinase: M9980_03025.
Step 6: Shikimate 3-phosphate => 5-O-(1-Carboxyvinyl)-3-phosphoshikimate. Phosphoenolpyruvate + Shikimate 3-phosphate <=> Orthophosphate + 5-O-(1-Carboxyvinyl)-3-phosphoshikimate (R03460, EC 2.5.1.19). Catalysed by 3-phosphoshikimate 1-carboxyvinyltransferase: aroA (M9980_07190).
Step 7: 5-O-(1-Carboxyvinyl)-3-phosphoshikimate => Chorismate. 5-O-(1-Carboxyvinyl)-3-phosphoshikimate <=> Chorismate + Orthophosphate (R01714, EC 4.2.3.5). Catalysed by chorismate synthase: aroC (M9980_00875).

Tryptophan biosynthesis, chorismate => tryptophan (module M00023, complete in this genome)
Step 1: Chorismate => Anthranilate. Chorismate + Ammonia <=> Anthranilate + Pyruvate + H2O (R00985, EC 4.1.3.27). Catalysed by anthranilate synthase component I: trpE (M9980_03880); anthranilate synthase component II: M9980_03870. Alternatively: Chorismate + L-Glutamine <=> Anthranilate + Pyruvate + L-Glutamate (R00986, EC 4.1.3.27). Catalysed by anthranilate synthase component I: trpE; anthranilate synthase component II: M9980_03870.
Step 2: Anthranilate => N-(5-Phospho-D-ribosyl)anthranilate. N-(5-Phospho-D-ribosyl)anthranilate + Diphosphate <=> Anthranilate + 5-Phospho-alpha-D-ribose 1-diphosphate (R01073, EC 2.4.2.18). Catalysed by anthranilate phosphoribosyltransferase: trpD (M9980_03865).
Step 3: N-(5-Phospho-D-ribosyl)anthranilate <=> 1-(2-Carboxyphenylamino)-1-deoxy-D-ribulose 5-phosphate (R03509, EC 5.3.1.24). Catalysed by phosphoribosylanthranilate isomerase: M9980_04665.
Step 4: 1-(2-Carboxyphenylamino)-1-deoxy-D-ribulose 5-phosphate => Indoleglycerol phosphate. 1-(2-Carboxyphenylamino)-1-deoxy-D-ribulose 5-phosphate <=> Indoleglycerol phosphate + CO2 + H2O (R03508, EC 4.1.1.48). Catalysed by indole-3-glycerol phosphate synthase: trpC (M9980_03860).
Step 5: Indoleglycerol phosphate => L-Tryptophan. L-Serine + Indoleglycerol phosphate <=> L-Tryptophan + D-Glyceraldehyde 3-phosphate + H2O (R02722, EC 4.2.1.20). Catalysed by tryptophan synthase alpha chain: trpA (M9980_04655); tryptophan synthase beta chain: trpB (M9980_04660).

Glycolysis, core module involving three-carbon compounds (module M00002, complete in this genome)
Step 1: Glycerone phosphate <=> D-Glyceraldehyde 3-phosphate. D-Glyceraldehyde 3-phosphate <=> Glycerone phosphate (R01015, EC 5.3.1.1). Catalysed by triosephosphate isomerase (TIM): tpiA (M9980_03890).
Step 2: D-Glyceraldehyde 3-phosphate <=> 3-Phospho-D-glyceroyl phosphate. D-Glyceraldehyde 3-phosphate + Orthophosphate + NAD+ <=> 3-Phospho-D-glyceroyl phosphate + NADH + H+ (R01061, EC 1.2.1.12). Catalysed by glyceraldehyde 3-phosphate dehydrogenase (phosphorylating): gap (M9980_04880).
Step 3: 3-Phospho-D-glyceroyl phosphate <=> 3-Phospho-D-glycerate. ATP + 3-Phospho-D-glycerate <=> ADP + 3-Phospho-D-glyceroyl phosphate (R01512, EC 2.7.2.3). Catalysed by phosphoglycerate kinase: M9980_04890.
Step 4: 3-Phospho-D-glycerate <=> 2-Phospho-D-glycerate. 2-Phospho-D-glycerate <=> 3-Phospho-D-glycerate (R01518, EC 5.4.2.11). Catalysed by 2,3-bisphosphoglycerate-dependent phosphoglycerate mutase: gpmA (M9980_02060).
Step 5: 2-Phospho-D-glycerate <=> Phosphoenolpyruvate. 2-Phospho-D-glycerate <=> Phosphoenolpyruvate + H2O (R00658, EC 4.2.1.11). Catalysed by enolase 1/2/3: eno (M9980_06390).
Step 6: Phosphoenolpyruvate => Pyruvate. ATP + Pyruvate <=> ADP + Phosphoenolpyruvate (R00200, EC 2.7.1.40). Catalysed by pyruvate kinase: pyk (M9980_13480).

Threonine biosynthesis, aspartate => homoserine => threonine (module M00018, complete in this genome)
Step 1: L-Aspartate => 4-Phospho-L-aspartate. Reaction R00480 (M9980_12935), as in step 1 of module M00016.
Step 2: 4-Phospho-L-aspartate => L-Aspartate 4-semialdehyde. Reaction R02291 (M9980_05810), as in step 2 of module M00016.
Step 3: L-Aspartate 4-semialdehyde => L-Homoserine. L-Homoserine + NAD+ <=> L-Aspartate 4-semialdehyde + NADH + H+ (R01773, EC 1.1.1.3). Catalysed by homoserine dehydrogenase: M9980_12725. Alternatively: L-Homoserine + NADP+ <=> L-Aspartate 4-semialdehyde + NADPH + H+ (R01775, EC 1.1.1.3). Catalysed by homoserine dehydrogenase: M9980_12725.
Step 4: L-Homoserine => O-Phospho-L-homoserine. ATP + L-Homoserine <=> ADP + O-Phospho-L-homoserine (R01771, EC 2.7.1.39). Catalysed by homoserine kinase type II: thrB (M9980_01805).
Step 5: O-Phospho-L-homoserine => L-Threonine. O-Phospho-L-homoserine + H2O <=> L-Threonine + Orthophosphate (R01466, EC 4.2.3.1). Catalysed by threonine synthase: M9980_08150, thrC (M9980_10465).

Ornithine biosynthesis, glutamate => ornithine (module M00028, complete in this genome)
Step 1: L-Glutamate => N-Acetyl-L-glutamate. Acetyl-CoA + L-Glutamate <=> CoA + N-Acetyl-L-glutamate (R00259, EC 2.3.1.1). Catalysed by glutamate N-acetyltransferase / amino-acid N-acetyltransferase: argJ (M9980_03560).
Step 2: N-Acetyl-L-glutamate => N-Acetyl-L-glutamate 5-phosphate. ATP + N-Acetyl-L-glutamate <=> ADP + N-Acetyl-L-glutamate 5-phosphate (R02649, EC 2.7.2.8). Catalysed by acetylglutamate kinase: argB (M9980_10275).
Step 3: N-Acetyl-L-glutamate 5-phosphate => N-Acetyl-L-glutamate 5-semialdehyde. N-Acetyl-L-glutamate 5-semialdehyde + Orthophosphate + NADP+ <=> N-Acetyl-L-glutamate 5-phosphate + NADPH + H+ (R03443, EC 1.2.1.38). Catalysed by N-acetyl-gamma-glutamyl-phosphate reductase: argC (M9980_04280).
Step 4: N-Acetyl-L-glutamate 5-semialdehyde => N-Acetylornithine. N-Acetylornithine + 2-Oxoglutarate <=> N-Acetyl-L-glutamate 5-semialdehyde + L-Glutamate (R02283, EC 2.6.1.11). Catalysed by acetylornithine/N-succinyldiaminopimelate aminotransferase: M9980_08635.
Step 5: N-Acetylornithine => L-Ornithine. N-Acetylornithine + L-Glutamate <=> L-Ornithine + N-Acetyl-L-glutamate (R02282, EC 2.3.1.35). Catalysed by glutamate N-acetyltransferase / amino-acid N-acetyltransferase: argJ.

Pentose phosphate pathway, non-oxidative phase, fructose-6P => ribose-5P (module M00007, complete in this genome)
Step 1: D-Fructose 6-phosphate + D-Glyceraldehyde 3-phosphate <=> D-Erythrose 4-phosphate + D-Xylulose 5-phosphate (R01067, EC 2.2.1.1). Catalysed by transketolase: tkt (M9980_04875).
Step 2: D-Erythrose 4-phosphate + D-Fructose 6-phosphate <=> Sedoheptulose 7-phosphate + D-Glyceraldehyde 3-phosphate. Sedoheptulose 7-phosphate + D-Glyceraldehyde 3-phosphate <=> D-Erythrose 4-phosphate + D-Fructose 6-phosphate (R08575, EC 2.2.1.2). Catalysed by transaldolase: fsa (M9980_09230).
Step 3: Sedoheptulose 7-phosphate + D-Glyceraldehyde 3-phosphate <=> D-Ribose 5-phosphate + D-Xylulose 5-phosphate (R01641, EC 2.2.1.1). Catalysed by transketolase: tkt.
Step 4: D-Xylulose 5-phosphate <=> D-Ribulose 5-phosphate. D-Ribulose 5-phosphate <=> D-Xylulose 5-phosphate (R01529, EC 5.1.3.1). Catalysed by ribulose-phosphate 3-epimerase: rpe (M9980_00360).
Step 5: D-Ribulose 5-phosphate <=> D-Ribose 5-phosphate. D-Ribose 5-phosphate <=> D-Ribulose 5-phosphate (R01056, EC 5.3.1.6). Catalysed by ribose 5-phosphate isomerase B: rpiB (M9980_09120).

Serine biosynthesis, glycerate-3P => serine (module M00020, complete in this genome)
Step 1: 3-Phospho-D-glycerate <=> 3-Phosphonooxypyruvate. 3-Phospho-D-glycerate + NAD+ <=> 3-Phosphonooxypyruvate + NADH + H+ (R01513, EC 1.1.1.95). Catalysed by D-3-phosphoglycerate dehydrogenase / 2-oxoglutarate reductase: serA (M9980_10530).
Step 2: 3-Phosphonooxypyruvate <=> O-Phospho-L-serine. O-Phospho-L-serine + 2-Oxoglutarate <=> 3-Phosphonooxypyruvate + L-Glutamate (R04173, EC 2.6.1.52). Catalysed by phosphoserine aminotransferase: M9980_10535.
Step 3: O-Phospho-L-serine => L-Serine. O-Phospho-L-serine + H2O <=> L-Serine + Orthophosphate (R00582, EC 3.1.3.3). Catalysed by phosphoserine phosphatase: serB (M9980_03190).

Citrate cycle, first carbon oxidation, oxaloacetate => 2-oxoglutarate (module M00010, complete in this genome)
Step 1: Oxaloacetate + Acetyl-CoA => Citrate. Citrate + CoA <=> Acetyl-CoA + H2O + Oxaloacetate (R00351, EC 2.3.3.1). Catalysed by citrate synthase: M9980_03830.
Step 2: Citrate => Isocitrate. Citrate <=> cis-Aconitate + H2O (R01325, EC 4.2.1.3). Catalysed by aconitate hydratase A / 2-methylisocitrate dehydratase: acnA (M9980_08940). Then: Isocitrate <=> cis-Aconitate + H2O (R01900, EC 4.2.1.3). Catalysed by aconitate hydratase A / 2-methylisocitrate dehydratase: acnA. Alternatively: Citrate <=> Isocitrate (R01324, EC 4.2.1.3). Catalysed by aconitate hydratase A / 2-methylisocitrate dehydratase: acnA.
Step 3: Isocitrate => 2-Oxoglutarate. Isocitrate + NADP+ <=> Oxalosuccinate + NADPH + H+ (R01899, EC 1.1.1.42). Catalysed by isocitrate dehydrogenase: M9980_05070. Then: Oxalosuccinate <=> 2-Oxoglutarate + CO2 (R00268, EC 1.1.1.42). Catalysed by isocitrate dehydrogenase: M9980_05070. Alternatively: Isocitrate + NADP+ <=> 2-Oxoglutarate + CO2 + NADPH + H+ (R00267, EC 1.1.1.42). Catalysed by isocitrate dehydrogenase: M9980_05070.

Proline biosynthesis, glutamate => proline (module M00015, complete in this genome)
Step 1: L-Glutamate => L-Glutamyl 5-phosphate. ATP + L-Glutamate <=> ADP + L-Glutamyl 5-phosphate (R00239, EC 2.7.2.11). Catalysed by glutamate 5-kinase: proB (M9980_06710).
Step 2: L-Glutamyl 5-phosphate => L-Glutamate 5-semialdehyde. L-Glutamate 5-semialdehyde + Orthophosphate + NADP+ <=> L-Glutamyl 5-phosphate + NADPH + H+ (R03313, EC 1.2.1.41). Catalysed by glutamate-5-semialdehyde dehydrogenase: M9980_11670.
Step 3: L-Glutamate 5-semialdehyde => (S)-1-Pyrroline-5-carboxylate. L-Glutamate 5-semialdehyde <=> (S)-1-Pyrroline-5-carboxylate + H2O (R03314). Non-enzymatic.
Step 4: (S)-1-Pyrroline-5-carboxylate => L-Proline. L-Proline + NADP+ <=> (S)-1-Pyrroline-5-carboxylate + NADPH + H+ (R01251, EC 1.5.1.2). Catalysed by pyrroline-5-carboxylate reductase: M9980_09335.

Arginine biosynthesis, ornithine => arginine (module M00844, complete in this genome)
Step 1: Carbamoyl phosphate + L-Ornithine => L-Citrulline. Carbamoyl phosphate + L-Ornithine <=> Orthophosphate + L-Citrulline (R01398, EC 2.1.3.3). Catalysed by ornithine carbamoyltransferase: argF (M9980_08630).
Step 2: L-Citrulline + L-Aspartate => N-(L-Arginino)succinate. ATP + L-Citrulline + L-Aspartate <=> AMP + Diphosphate + N-(L-Arginino)succinate (R01954, EC 6.3.4.5). Catalysed by argininosuccinate synthase: M9980_00240.
Step 3: N-(L-Arginino)succinate => L-Arginine + Fumarate. N-(L-Arginino)succinate <=> Fumarate + L-Arginine (R01086, EC 4.3.2.1). Catalysed by argininosuccinate lyase: argH (M9980_13765).

Cysteine biosynthesis, serine => cysteine (module M00021, complete in this genome)
Step 1: L-Serine => O-Acetyl-L-serine. L-Serine + Acetyl-CoA <=> O-Acetyl-L-serine + CoA (R00586, EC 2.3.1.30). Catalysed by serine O-acetyltransferase: M9980_07115.
Step 2: O-Acetyl-L-serine + Hydrogen sulfide => L-Cysteine. O-Acetyl-L-serine + Hydrogen sulfide <=> L-Cysteine + Acetate (R00897, EC 2.5.1.47). Catalysed by cysteine synthase: cysK (M9980_06490), M9980_07780.

Methionine biosynthesis, aspartate => homoserine => methionine (module M00017, partly present)
Step 1: L-Aspartate => 4-Phospho-L-aspartate. Reaction R00480 (M9980_12935), as in step 1 of module M00016.
Step 2: 4-Phospho-L-aspartate => L-Aspartate 4-semialdehyde. Reaction R02291 (M9980_05810), as in step 2 of module M00016.
Step 3: L-Aspartate 4-semialdehyde => L-Homoserine. Reaction R01773 (M9980_12725), as in step 3 of module M00018. Alternatively: Reaction R01775 (M9980_12725), as in step 3 of module M00018.
Step 4: L-Homoserine => O-Succinyl-L-homoserine. Succinyl-CoA + L-Homoserine <=> CoA + O-Succinyl-L-homoserine (R01777, EC 2.3.1.46). Catalysed by homoserine O-acetyltransferase/O-succinyltransferase: M9980_11720.
Step 5: O-Succinyl-L-homoserine => L-Cystathionine. Reaction R03260. No gene is listed for this step.
Step 6: From the product of step 3: L-Homoserine => O-Phospho-L-homoserine. Reaction R01771 (thrB), as in step 4 of module M00018.
Step 7: O-Phospho-L-homoserine => L-Cystathionine. Reaction R13363. No gene is listed for this step.
Step 8: L-Cystathionine => L-Homocysteine. L-Cystathionine + H2O <=> L-Homocysteine + Ammonia + Pyruvate (R01286, EC 4.4.1.13). Catalysed by cysteine-S-conjugate beta-lyase: metC (M9980_00265).
Step 9: L-Homocysteine => L-Methionine. 5-Methyltetrahydrofolate + L-Homocysteine <=> Tetrahydrofolate + L-Methionine (R00946, EC 2.1.1.13). Catalysed by 5-methyltetrahydrofolate--homocysteine methyltransferase: M9980_13200, metH (M9980_13205).

Phenylalanine biosynthesis, chorismate => phenylpyruvate => phenylalanine (module M00024, partly present)
Step 1: Chorismate <=> Prephenate (R01715, EC 5.4.99.5). Catalysed by chorismate mutase: M9980_10600.
Step 2: Prephenate => Phenylpyruvate. Prephenate <=> Phenylpyruvate + H2O + CO2 (R01373, EC 4.2.1.51). Catalysed by prephenate dehydratase: M9980_10555.
Step 3: Phenylpyruvate => L-Phenylalanine. L-Phenylalanine + 2-Oxoglutarate <=> Phenylpyruvate + L-Glutamate (R00694, EC 2.6.1.1, 2.6.1.9). Catalysed by aspartate aminotransferase: M9980_11950; histidinol-phosphate aminotransferase: hisC.

Isoleucine biosynthesis, pyruvate => 2-oxobutanoate (module M00535, partly present)
Step 1: Pyruvate => (R)-2-Methylmalate. Reaction R07399. No gene is listed for this step.
Step 2: (R)-2-Methylmalate => 2-Methylmaleate. (R)-2-Methylmalate <=> 2-Methylmaleate + H2O (R03896, EC 4.2.1.35). Catalysed by 3-isopropylmalate/(R)-2-methylmalate dehydratase large subunit: leuC (M9980_07330); 3-isopropylmalate/(R)-2-methylmalate dehydratase small subunit: leuD (M9980_07320).
Step 3: 2-Methylmaleate => D-erythro-3-Methylmalate. 2-Methylmaleate + H2O <=> D-erythro-3-Methylmalate (R03898, EC 4.2.1.35). Catalysed by 3-isopropylmalate/(R)-2-methylmalate dehydratase large subunit: leuC; 3-isopropylmalate/(R)-2-methylmalate dehydratase small subunit: leuD.
Step 4: D-erythro-3-Methylmalate => 2-Oxobutanoate. 2-Oxobutanoate + CO2 + NADH + H+ <=> D-erythro-3-Methylmalate + NAD+ (R00994, EC 1.1.1.85). Catalysed by 3-isopropylmalate dehydrogenase: leuB (M9980_01920).

Further reactions
  L-Threonine => 2-Oxobutanoate. L-Threonine <=> 2-Oxobutanoate + Ammonia (R00996, EC 4.3.1.19). Catalysed by threonine dehydratase: M9980_02405, M9980_06090.
  L-Methionine => S-Adenosyl-L-methionine. Orthophosphate + Diphosphate + S-Adenosyl-L-methionine <=> ATP + L-Methionine + H2O (R00177, EC 2.5.1.6). Catalysed by S-adenosylmethionine synthetase: metK (M9980_12415).
  D-Fructose 1,6-bisphosphate <=> D-Glyceraldehyde 3-phosphate. D-Fructose 1,6-bisphosphate <=> Glycerone phosphate + D-Glyceraldehyde 3-phosphate (R01068, EC 4.1.2.13). Catalysed by fructose-bisphosphate aldolase, class I: M9980_04895.
  Prephenate => 3-(4-Hydroxyphenyl)pyruvate. Prephenate + NAD+ <=> 3-(4-Hydroxyphenyl)pyruvate + CO2 + NADH + H+ (R01728, EC 1.3.1.12). Catalysed by cyclohexadieny/prephenate dehydrogenase: M9980_11705.
  3-(4-Hydroxyphenyl)pyruvate => L-Tyrosine. L-Tyrosine + 2-Oxoglutarate <=> 3-(4-Hydroxyphenyl)pyruvate + L-Glutamate (R00734, EC 2.6.1.1, 2.6.1.9). Catalysed by aspartate aminotransferase: M9980_11950; histidinol-phosphate aminotransferase: hisC.
  L-Arogenate => L-Tyrosine. L-Arogenate + NAD+ <=> L-Tyrosine + CO2 + NADH + H+ (R00732, EC 1.3.1.43). Catalysed by cyclohexadieny/prephenate dehydrogenase: M9980_11705.
  L-Arogenate => L-Phenylalanine. L-Arogenate <=> L-Phenylalanine + H2O + CO2 (R00691, EC 4.2.1.51). Catalysed by prephenate dehydratase: M9980_10555.
  D-Ribose 5-phosphate => 5-Phospho-alpha-D-ribose 1-diphosphate. ATP + D-Ribose 5-phosphate <=> AMP + 5-Phospho-alpha-D-ribose 1-diphosphate (R01049, EC 2.7.6.1). Catalysed by ribose-phosphate pyrophosphokinase: M9980_11820.
  3-Methyl-2-oxobutanoic acid => alpha-Isopropylmalate. alpha-Isopropylmalate + CoA <=> Acetyl-CoA + 3-Methyl-2-oxobutanoic acid + H2O (R01213, EC 2.3.3.13). Catalysed by 2-isopropylmalate synthase: leuA (M9980_03150).
  alpha-Isopropylmalate => (2R,3S)-3-Isopropylmalate. (2R,3S)-3-Isopropylmalate <=> alpha-Isopropylmalate (R10170, EC 4.2.1.33). Catalysed by 3-isopropylmalate/(R)-2-methylmalate dehydratase large subunit: leuC; 3-isopropylmalate/(R)-2-methylmalate dehydratase small subunit: leuD.
  (2R,3S)-3-Isopropylmalate => 4-Methyl-2-oxopentanoate. (2R,3S)-3-Isopropylmalate + NAD+ <=> 4-Methyl-2-oxopentanoate + CO2 + NADH + H+ (R10052, EC 1.1.1.85). Catalysed by 3-isopropylmalate dehydrogenase: leuB.
  L-Aspartate <=> Oxaloacetate. L-Aspartate + 2-Oxoglutarate <=> Oxaloacetate + L-Glutamate (R00355, EC 2.6.1.1). Catalysed by aspartate aminotransferase: M9980_11950.
  L-Aspartate => L-Asparagine. ATP + L-Aspartate + L-Glutamine + H2O <=> AMP + Diphosphate + L-Asparagine + L-Glutamate (R00578, EC 6.3.5.4). Catalysed by asparagine synthase (glutamine-hydrolysing): M9980_06115, asnB (M9980_07610), M9980_08655, M9980_12405.
  L-Glutamate => L-Glutamine. ATP + L-Glutamate + Ammonia <=> ADP + Orthophosphate + L-Glutamine (R00253, EC 6.3.1.2). Catalysed by glutamine synthetase: glnA (M9980_09045).
  L-Glutamine => L-Glutamate. 2 L-Glutamate + NADP+ <=> L-Glutamine + 2-Oxoglutarate + NADPH + H+ (R00114, EC 1.4.1.13). Catalysed by glutamate synthase (NADPH) large chain: gltB (M9980_13920); glutamate synthase (NADPH) small chain: M9980_13915.
  L-Threonine <=> Glycine. L-Threonine <=> Glycine + Acetaldehyde (R00751, EC 4.1.2.48). Catalysed by threonine aldolase: M9980_10345.
  Glycine <=> L-Serine. 5,10-Methylenetetrahydrofolate + Glycine + H2O <=> Tetrahydrofolate + L-Serine (R00945, EC 2.1.2.1). Catalysed by glycine hydroxymethyltransferase: M9980_09115.
  L-Serine => Pyruvate. L-Serine <=> Pyruvate + Ammonia (R00220, EC 4.3.1.17, 4.3.1.19). Catalysed by L-serine dehydratase: M9980_08285; threonine dehydratase: M9980_02405, M9980_06090.
  (S)-1-Pyrroline-5-carboxylate => L-Proline. L-Proline + NAD+ <=> (S)-1-Pyrroline-5-carboxylate + NADH + H+ (R01248, EC 1.5.1.2). Catalysed by pyrroline-5-carboxylate reductase: M9980_09335.
  O-Phospho-L-serine => L-Cysteine. O-Phospho-L-serine + Hydrogen sulfide <=> L-Cysteine + Orthophosphate (R07274, EC 2.5.1.47). Catalysed by cysteine synthase: cysK, M9980_07780.
  L-Phenylalanine => L-Tyrosine. Tetrahydrobiopterin + L-Phenylalanine + Oxygen <=> Dihydrobiopterin + L-Tyrosine + H2O (R01795, EC 1.14.16.1). Catalysed by phenylalanine-4-hydroxylase: phhA (M9980_00125).
  L-Histidinol => L-Histidine. L-Histidinol + 2 NAD+ + H2O <=> L-Histidine + 2 NADH + 2 H+ (R01158, EC 1.1.1.23). Catalysed by histidinol dehydrogenase: hisD.
  L-Leucine <=> 4-Methyl-2-oxopentanoate. L-Leucine + 2-Oxoglutarate <=> 4-Methyl-2-oxopentanoate + L-Glutamate (R01090, EC 2.6.1.42). Catalysed by branched-chain amino acid aminotransferase: M9980_09325.

Modules complete in this genome
  Valine/isoleucine biosynthesis, pyruvate => valine / 2-oxobutanoate => isoleucine (M00019)
  Serine biosynthesis, glycerate-3P => serine (M00020)
  Cysteine biosynthesis, serine => cysteine (M00021)
  Shikimate pathway, phosphoenolpyruvate + erythrose-4P => chorismate (M00022)
  Tryptophan biosynthesis, chorismate => tryptophan (M00023)
  Histidine biosynthesis, PRPP => histidine (M00026)
  Ornithine biosynthesis, glutamate => ornithine (M00028)
  Citrate cycle, first carbon oxidation, oxaloacetate => 2-oxoglutarate (M00010)
  Glycolysis, core module involving three-carbon compounds (M00002)
  PRPP biosynthesis, ribose-5P => PRPP (M00005)
  Pentose phosphate pathway, non-oxidative phase, fructose-6P => ribose-5P (M00007)
  Proline biosynthesis, glutamate => proline (M00015)
  Lysine biosynthesis, succinyl-DAP pathway, aspartate => lysine (M00016)
  Threonine biosynthesis, aspartate => homoserine => threonine (M00018)
  Isoleucine biosynthesis, threonine => 2-oxobutanoate => isoleucine (M00570)
  Leucine biosynthesis, 2-oxoisovalerate => 2-oxoisocaproate (M00432)
  Arginine biosynthesis, ornithine => arginine (M00844)
